AGORA2 Bradyrhizobium yuanmingense CCBAU 25021, a genome-scale metabolic model of Bradyrhizobium yuanmingense CCBAU 25021: subsystems with one or two reactions

- 1-Hydroxy-2-naphthoate + 2 H+ + NADH + O2 => 1,2-Naphthalenediol + CO2 + H2O + NAD+ in the cytosol. Salicylate hydroxylase (EC 1.14.13.1), encoded by IC68_RS31430 or IC68_RS16820.
- H+ + NADH + O2 + Salicylic acid, o-Hydroxybenzoic acid => Catechol + CO2 + H2O + NAD+ in the cytosol. salicylate,NADH:oxygen oxidoreductase (1-hydroxylating, decarboxylating) (EC 1.14.13.1), encoded by IC68_RS31430 or IC68_RS16820.
Subsystem: Polycyclic aromatic hydrocarbon degradation

- 3-hydroxypropanoyl-CoA(4-) <=> H2O + acryloyl-CoA(4-) in the cytosol. 3-Hydroxypropionyl-CoA hydro-lyase, encoded by IC68_RS22115 or IC68_RS20020 or IC68_RS01870 or IC68_RS14350 or IC68_RS19855 or IC68_RS29825 or IC68_RS07185 or IC68_RS29675 or IC68_RS16755 or IC68_RS08245 or IC68_RS18320 or IC68_RS12085 or IC68_RS08260 or IC68_RS29855 or IC68_RS02130 or IC68_RS19845 or IC68_RS07835 or IC68_RS03220.
Subsystem: Carbon fixation pathways in prokaryotes

- 4-nitrophenyl phosphate(2-) + H2O => H+ + phosphate + 4-Hydroxynitrobenzene, p-Nitrophenol in the cytosol. 4-Nitrophenyl phosphate phosphohydrolase (EC 3.1.3.1, 3.1.3.2, 3.1.3.41), encoded by IC68_RS11935 or IC68_RS25990.
- Benzamide + H2O => benzoate + Ammonium in the cytosol. Acylamide aminohydrolase (EC 3.5.1.4), encoded by IC68_RS19665 or IC68_RS11055.
Subsystem: Aminobenzoate degradation

- Benzamide [extracellular space] <=> Benzamide [periplasm]. Benzamide diffusion extracellular to periplasm, no gene assigned.
- H+ + NADH + 2 Nitric oxide <=> H2O + Nitrous oxide + NAD+ in the cytosol. NADH:flavorubredoxin oxidoreductase, reversible (EC 1.7.99.7), encoded by IC68_RS09730 or IC68_RS09735.
Subsystem: Transport, extracellular

- dTTP + D-Glucose 1-phosphate + H+ => dTDP-glucose(2-) + Diphosphate in the cytosol. Glucose-1-Phosphate Thymidylyltransferase (EC 2.7.7.24), encoded by IC68_RS30175 or IC68_RS34590 or IC68_RS34820 or IC68_RS10390.
- dTDP-glucose(2-) => dTDP-4-dehydro-6-deoxy-alpha-D-glucose(2-) + H2O in the cytosol. DTDPglucose 4, 6-Dehydratase (EC 4.2.1.46), encoded by IC68_RS39780 or IC68_RS30165.
Subsystem: Nucleotide sugar metabolism

- ATP + L-glutamate + tRNA (Glu) => AMP + L-Glutamyl-tRNA(Glu) + Diphosphate in the cytosol. Glutamyl-tRNA synthetase (EC 6.1.1.17), encoded by IC68_RS16055.
Subsystem: tRNA Charging

- GTP + H2O => 7,8-dihydroneopterin 3-triphosphate(4-) + Formate + H+ in the cytosol. GTP Cyclohydrolase I (EC 3.5.4.16), encoded by IC68_RS08480 or IC68_RS25030.
- 4a-hydroxytetrahydrobiopterin => 6,7-dihydrobiopterin + H2O in the cytosol. Tetrahydrobiopterin-4A-Carbinolamine Dehydratase, encoded by IC68_RS11980.
Subsystem: Tetrahydrobiopterin metabolism

- CO2 + H2O <=> H+ + Bicarbonate in the cytosol. Carboxylic Acid Dissociation (EC 4.2.1.1), encoded by IC68_RS33720 or IC68_RS13355 or IC68_RS16210.
Subsystem: Miscellaneous

- ATP [cytosol] + H2O [cytosol] + potassium [periplasm] => ADP [cytosol] + H+ [periplasm] + potassium [cytosol] + phosphate [cytosol]. H+/K+ Gastric/Non-Gastric P-ATPase And ABC ATPase, periplasmatic (EC 3.6.3.10, 3.6.3.12), no gene assigned.
- 2 H+ [periplasm] + NADH [cytosol] + NADP+ [cytosol] => 2 H+ [cytosol] + NAD+ [cytosol] + NADPH [cytosol]. NAD(P) transhydrogenase, periplasmatic (EC 1.6.1.1), no gene assigned.
Subsystem: Drug metabolism

- H2O + Isochorismate => 2,3-Dihydro-2,3-dihydroxybenzoate + Pyruvate in the cytosol. isochorismatase (EC 3.3.2.1), encoded by IC68_RS18860 or IC68_RS29295 or IC68_RS25125.
Subsystem: Biosynthesis of siderophore group nonribosomal peptides

- H2O + Diphosphate => H+ + 2 phosphate in the cytosol. Inorganic Diphosphatase (EC 3.6.1.1), encoded by IC68_RS12060 or IC68_RS40915.
Subsystem: Oxidative phosphorylation

- CO2 + H2O + D-Ribulose 1,5-bisphosphate <=> 2 3-Phospho-D-glycerate + 2 H+ in the cytosol. D-Ribulose 1,5-bisphosphate carboxy-lyase (dimerizing) (EC 4.1.1.39), encoded by IC68_RS32090 or IC68_RS32085.
Subsystem: Carbon fixation in photosynthetic organisms

- 2 H+ + 2 superoxide => Hydrogen peroxide + O2 in the cytosol. Superoxide Dismutase (EC 1.15.1.1), encoded by IC68_RS13240 or IC68_RS02785.
- 2 Hydrogen peroxide => 2 H2O + O2 in the cytosol. Hydrogen-Peroxide:Hydrogen-Peroxide Oxidoreductase Ec:1.11.1.6, encoded by IC68_RS30355 or IC68_RS36575 or IC68_RS13235.
Subsystem: ROS detoxification

- ATP + Ammonium + Xanthosine 5-phosphate => AMP + GMP + 2 H+ + Diphosphate in the cytosol. Xanthosine-5-Phosphate:Ammonia Ligase (AMP-Forming) (EC 6.3.4.1), no gene assigned.
Subsystem: Bile acid synthesis